Purine synthesis in Pseudomonas alcaliphila 34
Subsystem of AGORA 1.03 Pseudomonas alcaliphila 34, a genome-scale metabolic model of Pseudomonas alcaliphila 34. It holds 12 reactions and 12 genes.

1. adenylsuccinate lyase (ADSL1r), EC 4.3.2.2
   N6-(1,2-Dicarboxyethyl)-AMP <=> AMP + Fumarate  (cytosol)
   Genes: 1248438.3.peg.2503

2. adenylosuccinate lyase (ADSL2r), EC 4.3.2.2
   (S)-2-[5-Amino-1-(5-phospho-D-ribosyl)imidazole-4-carboxamido]succinate <=> 5-Amino-1-(5-Phospho-D-ribosyl)imidazole-4-carboxamide + Fumarate  (cytosol)
   Genes: 1248438.3.peg.2503

3. Phosphoribosylaminoimidazolecarboxamide Formyltransferase (AICART), EC 2.1.2.3
   10-Formyltetrahydrofolate + 5-Amino-1-(5-Phospho-D-ribosyl)imidazole-4-carboxamide <=> 5-Formamido-1-(5-phospho-D-ribosyl)imidazole-4-carboxamide + 5,6,7,8-Tetrahydrofolate  (cytosol)
   Genes: 1248438.3.peg.4292

4. IMP Cyclohydrolase (IMPC), EC 2.1.2.3, 3.5.4.10
   Water + IMP <=> 5-Formamido-1-(5-phospho-D-ribosyl)imidazole-4-carboxamide  (cytosol)
   Genes: 1248438.3.peg.4292

5. Glutamine Phosphoribosyldiphosphate Amidotransferase (GLUPRT), EC 2.4.2.14
   L-glutamine + Water + 5-Phospho-alpha-D-ribose 1-diphosphate => L-glutamate(1-) + Diphosphate + 5-Phospho-beta-D-ribosylamine  (cytosol)
   Genes: 1248438.3.peg.2747

6. phosphoribosylglycinamide synthetase (PRAGS)
   ATP + Glycine + 5-Phospho-beta-D-ribosylamine => ADP + N1-(5-Phospho-D-ribosyl)glycinamide + proton + hydrogenphosphate  (cytosol)
   Genes: 1248438.3.peg.4290

7. phosphoribosylglycinamide formyltransferase, irreversible (GARFTi)
   10-Formyltetrahydrofolate + N1-(5-Phospho-D-ribosyl)glycinamide => N2-Formyl-N1-(5-phospho-D-ribosyl)glycinamide + proton + 5,6,7,8-Tetrahydrofolate  (cytosol)
   Genes: 1248438.3.peg.397 or 1248438.3.peg.4547

8. Phosphoribosylformylglycinamidine Synthase (PRFGS), EC 6.3.5.3
   ATP + N2-Formyl-N1-(5-phospho-D-ribosyl)glycinamide + L-glutamine + Water => ADP + 2-(Formamido)-N1-(5-phospho-D-ribosyl)acetamidine + L-glutamate(1-) + proton + hydrogenphosphate  (cytosol)
   Genes: 1248438.3.peg.405

9. phosphoribosylaminoimidazole synthase (PRAIS), EC 6.3.3.1
   ATP + 2-(Formamido)-N1-(5-phospho-D-ribosyl)acetamidine => ADP + 5-amino-1-(5-phospho-D-ribosyl)imidazole + 2 proton + hydrogenphosphate  (cytosol)
   Genes: 1248438.3.peg.4548

10. Phosphoribosylaminoimidazole carboxylase (AIRC4)
   5-amino-1-(5-phospho-D-ribosyl)imidazole + ATP + Bicarbonate => 5-amino-1-(5-phospho-D-ribosyl)imidazole-4-carboxylate + ADP + proton + hydrogenphosphate  (cytosol)
   Genes: 1248438.3.peg.1738 or 1248438.3.peg.1739

11. phosphoribosylaminoimidazolesuccinocarboxamide synthase (PRASCSi), EC 6.3.2.6
   5-amino-1-(5-phospho-D-ribosyl)imidazole-4-carboxylate + L-aspartate(1-) + ATP => (S)-2-[5-Amino-1-(5-phospho-D-ribosyl)imidazole-4-carboxamido]succinate + ADP + proton + hydrogenphosphate  (cytosol)
   Genes: 1248438.3.peg.4644

12. GAR transformylase-T (GART), EC 2.1.2, 2.1.2.-
   ATP + Formate + N1-(5-Phospho-D-ribosyl)glycinamide => ADP + N2-Formyl-N1-(5-phospho-D-ribosyl)glycinamide + proton + hydrogenphosphate  (cytosol)
   Genes: g.25866.CDS.297